One subsystem of The Consensus Genome-Scale Metabolic Model of Yeast (hongzhonglu/digital_cell_course), a genome-scale metabolic model of Saccharomyces cerevisiae S288C: 3 reactions and 2 genes.

1. soluble fumarate reductase, EC 1.3.1.6
   FADH2 + fumarate <=> FAD + H+ + succinate  (cytoplasm)
   Genes: FRD1 [YEL047C]
   Evidence: PMID 22672422
   Note: model.S(601,351) curated (PR #222)

2. fumarate reductase (FMN), EC 1.3.1.6
   FMNH2 + fumarate <=> FMN + H+ + succinate  (cytoplasm)
   Genes: FRD1 [YEL047C]
   Evidence: PMID 22672422, 12393208
   Note: MetaNetX ID curated (PR #220) | alternative MetaNetX ID MNXR99636 (PR #220) | model.S(601,767) curated (PR #222)

3. succinate:NAD+ oxidoreductase, EC 1.3.1.6
   fumarate + H+ + NADH => NAD + succinate  (mitochondrion)
   Genes: OSM1 [YJR051W]
   Note: added after new annotation (PR #142) | rxnDirection curated (PR #227)

Subsystem: Cellular response to anaerobic conditions